A KEGG organism pathway
Organism: Chlamydia trachomatis IU888 (Prokaryotes > Bacteria > Chlamydiota > Chlamydia)
Genes are placed on KEGG's reference pathway by orthology. The organism may not use every step.

## Reactions
Glycine => L-Serine. 5,10-Methylenetetrahydrofolate + Glycine + H2O <=> Tetrahydrofolate + L-Serine (R00945, EC 2.1.2.1). Catalysed by glycine hydroxymethyltransferase: glyA (BN442_4381).
Glycine => Ammonia. Glycine + Tetrahydrofolate + NAD+ <=> 5,10-Methylenetetrahydrofolate + Ammonia + CO2 + NADH + H+ (R01221, EC 1.4.1.27). Catalysed by dihydrolipoyl dehydrogenase: lpdA (BN442_5651); glycine cleavage system H protein: gcsH (BN442_2821).
(S)-Malate <=> Oxaloacetate. (S)-Malate + NAD+ <=> Oxaloacetate + NADH + H+ (R00342, EC 1.1.1.37). Catalysed by malate dehydrogenase: mdhC (BN442_3791).

## Compounds on the reference map, across all species
Oxygen; CO2; Ammonia; Pyruvate; Acetyl-CoA; L-Glutamate; 2-Oxoglutarate; Hydrogen peroxide; Acetate; Oxaloacetate; Glycine; Succinate; Glyoxylate; Formate; L-Glutamine; L-Serine; Succinyl-CoA; Propanoyl-CoA; Glycerone phosphate; Butanoyl-CoA; (S)-Malate; Citrate; Glycolate; Hydroxypyruvate; 3-Phospho-D-glycerate; Oxalate; D-Glycerate; Glycolaldehyde; Isocitrate; Oxalyl-CoA; Acetoacetyl-CoA; cis-Aconitate; meso-Tartaric acid; 2-Phospho-D-glycerate; (S)-Methylmalonyl-CoA; Formyl-CoA; Crotonoyl-CoA; Pentanoyl-CoA; (R,R)-Tartaric acid; Dihydroxyfumarate; 2-Phosphoglycolate; 4-Hydroxy-2-oxoglutarate; 2-Hydroxy-3-oxopropanoate; D-Ribulose 1,5-bisphosphate; (R)-Methylmalonyl-CoA; Ethylene glycol; Mesaconate; 3-Ethylmalate; 3-Oxalomalate; 3-Propylmalate; Formyl phosphate; 2-Hydroxy-3-oxoadipate; 2-Hydroxy-3-oxosuccinate; trans-2,3-Epoxysuccinate; (R)-3-Hydroxybutanoyl-CoA; L-threo-3-Methylaspartate; L-Malyl-CoA; L-erythro-3-Methylmalyl-CoA; 2-Methylfumaryl-CoA; N-Formylderivatives; (2S)-Ethylmalonyl-CoA; (2S)-Methylsuccinyl-CoA; (2R)-Ethylmalonyl-CoA; D-Ribulose 1-phosphate

Name of this pathway: Glyoxylate and dicarboxylate metabolism - Chlamydia trachomatis IU888
KEGG pathway ctra00630
Class: Metabolism > Carbohydrate metabolism

## Related pathways
Glycolysis / Gluconeogenesis; Citrate cycle (TCA cycle); Pentose phosphate pathway; Purine metabolism; Alanine, aspartate and glutamate metabolism; Glycine, serine and threonine metabolism; Pyruvate metabolism; Carbon fixation by Calvin cycle
